Metabolic pathways - Rhizobium indigoferae (part 4 of 8)
KEGG pathway rif01100
Organism: Rhizobium indigoferae (Prokaryotes > Bacteria > Alphaproteobacteria > Rhizobium)
The steps and any description are KEGG's general ones. This genome's genes are matched to them by orthology.
Only part of this genome's gene assignments is listed here.

Riboflavin biosynthesis, plants and bacteria, GTP => riboflavin/FMN/FAD (module M00125, partly present)
(2) 2,5-Diamino-6-(5-phospho-D-ribosylamino)pyrimidin-4(3H)-one <=> 5-Amino-6-(5'-phosphoribosylamino)uracil. 2,5-Diamino-6-(5-phospho-D-ribosylamino)pyrimidin-4(3H)-one + H2O <=> 5-Amino-6-(5'-phosphoribosylamino)uracil + Ammonia (R03459, EC 3.5.4.26). Catalysed by diaminohydroxyphosphoribosylaminopyrimidine deaminase / 5-amino-6-(5-phosphoribosylamino)uracil reductase: ribD (U5G49_001309).
(3) 5-Amino-6-(5'-phosphoribosylamino)uracil <=> 5-Amino-6-(5'-phospho-D-ribitylamino)uracil. 5-Amino-6-(5'-phospho-D-ribitylamino)uracil + NADP+ <=> 5-Amino-6-(5'-phosphoribosylamino)uracil + NADPH + H+ (R03458, EC 1.1.1.193). Catalysed by diaminohydroxyphosphoribosylaminopyrimidine deaminase / 5-amino-6-(5-phosphoribosylamino)uracil reductase: ribD.
(4) 5-Amino-6-(5'-phospho-D-ribitylamino)uracil <=> 5-Amino-6-(1-D-ribitylamino)uracil. Reaction R07280.
(5) New starting compound: D-Ribulose 5-phosphate <=> L-3,4-Dihydroxybutan-2-one 4-phosphate. D-Ribulose 5-phosphate <=> L-3,4-Dihydroxybutan-2-one 4-phosphate + Formate (R07281, EC 4.1.99.12). Catalysed by 3,4-dihydroxy 2-butanone 4-phosphate synthase: ribB (U5G49_002278); 3,4-dihydroxy 2-butanone 4-phosphate synthase / GTP cyclohydrolase II: ribB.
(6) 5-Amino-6-(1-D-ribitylamino)uracil + L-3,4-Dihydroxybutan-2-one 4-phosphate <=> 6,7-Dimethyl-8-(D-ribityl)lumazine. 5-Amino-6-(1-D-ribitylamino)uracil + L-3,4-Dihydroxybutan-2-one 4-phosphate <=> 6,7-Dimethyl-8-(D-ribityl)lumazine + 2 H2O + Orthophosphate (R04457, EC 2.5.1.78). Catalysed by 6,7-dimethyl-8-ribityllumazine synthase: ribH (U5G49_001314), U5G49_002690.
(7) 6,7-Dimethyl-8-(D-ribityl)lumazine <=> Riboflavin. 2 6,7-Dimethyl-8-(D-ribityl)lumazine <=> Riboflavin + 5-Amino-6-(1-D-ribitylamino)uracil (R00066, EC 2.5.1.9). Catalysed by riboflavin synthase: U5G49_001310.
(8) Riboflavin <=> FMN. ATP + Riboflavin <=> ADP + FMN (R00549, EC 2.7.1.26). Catalysed by riboflavin kinase / FMN adenylyltransferase: U5G49_000513.
(9) FMN <=> FAD. ATP + FMN <=> Diphosphate + FAD (R00161, EC 2.7.7.2). Catalysed by riboflavin kinase / FMN adenylyltransferase: U5G49_000513.

Methionine biosynthesis, aspartate => homoserine => methionine (module M00017, partly present)
(1) L-Aspartate <=> 4-Phospho-L-aspartate. Reaction R00480 (U5G49_003936), as in step 1 of module M00016.
(2) 4-Phospho-L-aspartate <=> L-Aspartate 4-semialdehyde. Reaction R02291 (U5G49_004355), as in step 2 of module M00016.
(3) L-Aspartate 4-semialdehyde <=> L-Homoserine. Reaction R01773 (U5G49_001709), as in step 3 of module M00018. Alternatively: Reaction R01775 (U5G49_001709), as in step 3 of module M00018.
(4) L-Homoserine <=> O-Succinyl-L-homoserine. Succinyl-CoA + L-Homoserine <=> CoA + O-Succinyl-L-homoserine (R01777, EC 2.3.1.46). Catalysed by homoserine O-succinyltransferase/O-acetyltransferase: metA (U5G49_004254).
(5) O-Succinyl-L-homoserine <=> L-Cystathionine. Reaction R03260.
(6) From the product of step 3: L-Homoserine <=> O-Phospho-L-homoserine. Reaction R01771 (U5G49_000644), as in step 4 of module M00018.
(7) O-Phospho-L-homoserine <=> L-Cystathionine. Reaction R13363.
(8) L-Cystathionine <=> L-Homocysteine. L-Cystathionine + H2O <=> L-Homocysteine + Ammonia + Pyruvate (R01286, EC 4.4.1.13). Catalysed by cysteine-S-conjugate beta-lyase: U5G49_001779.
(9) L-Homocysteine <=> L-Methionine. 5-Methyltetrahydrofolate + L-Homocysteine <=> Tetrahydrofolate + L-Methionine (R00946, EC 2.1.1.13). Catalysed by 5-methyltetrahydrofolate--homocysteine methyltransferase: metH (U5G49_003012).

Heme biosynthesis, plants and bacteria, glutamate => heme (module M00121, partly present)
(1) L-Glutamate <=> L-Glutamyl-tRNA(Glu). tRNA(Glu) + L-Glutamate + ATP <=> L-Glutamyl-tRNA(Glu) + Diphosphate + AMP (R05578, EC 6.1.1.17). Catalysed by glutamyl-tRNA synthetase: gltX (U5G49_003804).
(2) L-Glutamyl-tRNA(Glu) <=> (S)-4-Amino-5-oxopentanoate. Reaction R04109.
(3) (S)-4-Amino-5-oxopentanoate <=> 5-Aminolevulinate. Reaction R02272.
(4) 5-Aminolevulinate <=> Porphobilinogen. 2 5-Aminolevulinate <=> Porphobilinogen + 2 H2O (R00036, EC 4.2.1.24). Catalysed by porphobilinogen synthase: hemB (U5G49_001303).
(5) Porphobilinogen <=> Hydroxymethylbilane. 4 Porphobilinogen + H2O <=> Hydroxymethylbilane + 4 Ammonia (R00084, EC 2.5.1.61). Catalysed by hydroxymethylbilane synthase: hemC (U5G49_004130).
(6) Hydroxymethylbilane <=> Uroporphyrinogen III. Hydroxymethylbilane <=> Uroporphyrinogen III + H2O (R03165, EC 4.2.1.75). Catalysed by uroporphyrinogen-III synthase: U5G49_004131.
(7) Uroporphyrinogen III <=> Coproporphyrinogen III. Uroporphyrinogen III <=> Coproporphyrinogen III + 4 CO2 (R03197, EC 4.1.1.37). Catalysed by uroporphyrinogen decarboxylase: hemE (U5G49_004383).
(8) Coproporphyrinogen III <=> Protoporphyrinogen IX. Coproporphyrinogen III + Oxygen <=> Protoporphyrinogen IX + 2 CO2 + 2 H2O (R03220, EC 1.3.3.3). Catalysed by coproporphyrinogen III oxidase: hemF (U5G49_003155).
(9) Protoporphyrinogen IX <=> Protoporphyrin. Protoporphyrinogen IX + 3 Acceptor <=> Protoporphyrin + 3 Reduced acceptor (R12605, EC 1.3.99.-). Catalysed by protoporphyrinogen IX oxidase: hemJ (U5G49_004382).
(10) Protoporphyrin <=> Heme. Protoporphyrin + Fe2+ <=> Heme + 2 H+ (R00310, EC 4.98.1.1). Catalysed by protoporphyrin/coproporphyrin ferrochelatase: hemH (U5G49_003692).

C5 isoprenoid biosynthesis, non-mevalonate pathway (module M00096, partly present)
(1) D-Glyceraldehyde 3-phosphate + Pyruvate <=> 1-Deoxy-D-xylulose 5-phosphate. Pyruvate + D-Glyceraldehyde 3-phosphate <=> 1-Deoxy-D-xylulose 5-phosphate + CO2 (R05636, EC 2.2.1.7). Catalysed by 1-deoxy-D-xylulose-5-phosphate synthase: dxs (U5G49_000599).
(2) 1-Deoxy-D-xylulose 5-phosphate <=> 2-C-Methyl-D-erythritol 4-phosphate. 2-C-Methyl-D-erythritol 4-phosphate + NADP+ <=> 1-Deoxy-D-xylulose 5-phosphate + NADPH + H+ (R05688, EC 1.1.1.267). Catalysed by 1-deoxy-D-xylulose-5-phosphate reductoisomerase: dxr (U5G49_004027).
(3) 2-C-Methyl-D-erythritol 4-phosphate <=> 4-(Cytidine 5'-diphospho)-2-C-methyl-D-erythritol. 2-C-Methyl-D-erythritol 4-phosphate + CTP <=> 4-(Cytidine 5'-diphospho)-2-C-methyl-D-erythritol + Diphosphate (R05633, EC 2.7.7.60). Catalysed by 2-C-methyl-D-erythritol 4-phosphate cytidylyltransferase / 2-C-methyl-D-erythritol 2,4-cyclodiphosphate synthase: U5G49_001828.
(4) 4-(Cytidine 5'-diphospho)-2-C-methyl-D-erythritol <=> 2-Phospho-4-(cytidine 5'-diphospho)-2-C-methyl-D-erythritol. 4-(Cytidine 5'-diphospho)-2-C-methyl-D-erythritol + ATP <=> 2-Phospho-4-(cytidine 5'-diphospho)-2-C-methyl-D-erythritol + ADP (R05634, EC 2.7.1.148). Catalysed by 4-diphosphocytidyl-2-C-methyl-D-erythritol kinase: U5G49_000562.
(5) 2-Phospho-4-(cytidine 5'-diphospho)-2-C-methyl-D-erythritol <=> 2-C-Methyl-D-erythritol 2,4-cyclodiphosphate. 2-Phospho-4-(cytidine 5'-diphospho)-2-C-methyl-D-erythritol <=> 2-C-Methyl-D-erythritol 2,4-cyclodiphosphate + CMP (R05637, EC 4.6.1.12). Catalysed by 2-C-methyl-D-erythritol 4-phosphate cytidylyltransferase / 2-C-methyl-D-erythritol 2,4-cyclodiphosphate synthase: U5G49_001828.
(6) 2-C-Methyl-D-erythritol 2,4-cyclodiphosphate <=> 1-Hydroxy-2-methyl-2-butenyl 4-diphosphate. 2-C-Methyl-D-erythritol 2,4-cyclodiphosphate + 2 Reduced ferredoxin <=> 1-Hydroxy-2-methyl-2-butenyl 4-diphosphate + H2O + 2 Oxidized ferredoxin (R08689, EC 1.17.7.1). Catalysed by (E)-4-hydroxy-3-methylbut-2-enyl-diphosphate synthase: ispG (U5G49_004282). Alternatively: 1-Hydroxy-2-methyl-2-butenyl 4-diphosphate + H2O + Oxidized flavodoxin <=> 2-C-Methyl-D-erythritol 2,4-cyclodiphosphate + Reduced flavodoxin (R10859, EC 1.17.7.3). Catalysed by (E)-4-hydroxy-3-methylbut-2-enyl-diphosphate synthase: ispG.
(7) 1-Hydroxy-2-methyl-2-butenyl 4-diphosphate <=> Isopentenyl diphosphate. 1-Hydroxy-2-methyl-2-butenyl 4-diphosphate + 2 Reduced ferredoxin + 2 H+ <=> Isopentenyl diphosphate + 2 Oxidized ferredoxin + H2O (R05884, EC 1.17.7.4). Catalysed by 4-hydroxy-3-methylbut-2-en-1-yl diphosphate reductase: ispH (U5G49_000643).
(8) Isopentenyl diphosphate <=> Dimethylallyl diphosphate. Reaction R01123.

Pimeloyl-ACP biosynthesis, BioC-BioH pathway, malonyl-ACP => pimeloyl-ACP (module M00572, partly present)
(1) Malonyl-[acyl-carrier protein] <=> Malonyl-[acp] methyl ester. Reaction R09543.
(2) Malonyl-[acp] methyl ester <=> 3-Ketoglutaryl-[acp] methyl ester. Malonyl-[acp] methyl ester + Malonyl-[acyl-carrier protein] <=> 3-Ketoglutaryl-[acp] methyl ester + CO2 + Acyl-carrier protein (R10115, EC 2.3.1.179, 2.3.1.41). Catalysed by 3-oxoacyl-[acyl-carrier-protein] synthase I: fabB; 3-oxoacyl-[acyl-carrier-protein] synthase II: fabF, U5G49_002363, U5G49_002364.
(3) 3-Ketoglutaryl-[acp] methyl ester <=> 3-Hydroxyglutaryl-[acp] methyl ester. 3-Ketoglutaryl-[acp] methyl ester + NADPH + H+ <=> 3-Hydroxyglutaryl-[acp] methyl ester + NADP+ (R10116, EC 1.1.1.100). Catalysed by 3-oxoacyl-[acyl-carrier protein] reductase: U5G49_000793, U5G49_001103, fabG, U5G49_003453, U5G49_003641, U5G49_004050, U5G49_006947.
(4) 3-Hydroxyglutaryl-[acp] methyl ester <=> Enoylglutaryl-[acp] methyl ester. 3-Hydroxyglutaryl-[acp] methyl ester <=> Enoylglutaryl-[acp] methyl ester + H2O (R10117, EC 4.2.1.59). Catalysed by 3-hydroxyacyl-[acyl-carrier-protein] dehydratase: fabZ, U5G49_002365.
(5) Enoylglutaryl-[acp] methyl ester <=> Glutaryl-[acp] methyl ester. Enoylglutaryl-[acp] methyl ester + NADPH + H+ <=> Glutaryl-[acp] methyl ester + NADP+ (R10118, EC 1.3.1.10). Catalysed by enoyl-[acyl-carrier protein] reductase I: fabI.
(6) Glutaryl-[acp] methyl ester <=> 3-Ketopimeloyl-[acp] methyl ester. Glutaryl-[acp] methyl ester + Malonyl-[acyl-carrier protein] <=> 3-Ketopimeloyl-[acp] methyl ester + CO2 + Acyl-carrier protein (R10119, EC 2.3.1.179, 2.3.1.41). Catalysed by 3-oxoacyl-[acyl-carrier-protein] synthase I: fabB; 3-oxoacyl-[acyl-carrier-protein] synthase II: fabF, U5G49_002363, U5G49_002364.
(7) 3-Ketopimeloyl-[acp] methyl ester <=> 3-Hydroxypimeloyl-[acp] methyl ester. 3-Ketopimeloyl-[acp] methyl ester + NADPH + H+ <=> 3-Hydroxypimeloyl-[acp] methyl ester + NADP+ (R10120, EC 1.1.1.100). Catalysed by 3-oxoacyl-[acyl-carrier protein] reductase: U5G49_000793, U5G49_001103, fabG, U5G49_003453, U5G49_003641, U5G49_004050, U5G49_006947.
(8) 3-Hydroxypimeloyl-[acp] methyl ester <=> Enoylpimeloyl-[acp] methyl ester. 3-Hydroxypimeloyl-[acp] methyl ester <=> Enoylpimeloyl-[acp] methyl ester + H2O (R10121, EC 4.2.1.59). Catalysed by 3-hydroxyacyl-[acyl-carrier-protein] dehydratase: fabZ, U5G49_002365.
(9) Enoylpimeloyl-[acp] methyl ester <=> Pimeloyl-[acyl-carrier protein] methyl ester. Enoylpimeloyl-[acp] methyl ester + NADPH + H+ <=> Pimeloyl-[acyl-carrier protein] methyl ester + NADP+ (R10122, EC 1.3.1.10). Catalysed by enoyl-[acyl-carrier protein] reductase I: fabI.
(10) Pimeloyl-[acyl-carrier protein] methyl ester <=> Pimeloyl-[acyl-carrier protein]. Reaction R09725.

Cobalamin biosynthesis, aerobic, uroporphyrinogen III => precorrin 2 => cobyrinate a,c-diamide (module M00925, partly present)
(1) Uroporphyrinogen III <=> Precorrin 2. 2 S-Adenosyl-L-methionine + Uroporphyrinogen III <=> 2 S-Adenosyl-L-homocysteine + Precorrin 2 (R03194, EC 2.1.1.107). Catalysed by uroporphyrin-III C-methyltransferase / precorrin-2 dehydrogenase / sirohydrochlorin ferrochelatase: cysG (U5G49_001844); uroporphyrin-III C-methyltransferase: cobA (U5G49_002374).
(2) Precorrin 2 <=> Precorrin 3A. Reaction R03948.
(3) Precorrin 3A <=> Precorrin 3B. Precorrin 3A + Oxygen + NADH + H+ <=> Precorrin 3B + NAD+ + H2O (R05217, EC 1.14.13.83). Catalysed by precorrin-3B synthase: cobG (U5G49_005289).
(4) Precorrin 3B <=> Precorrin 4. Reaction R05180.
(5) Precorrin 4 <=> Precorrin 5. S-Adenosyl-L-methionine + Precorrin 4 <=> S-Adenosyl-L-homocysteine + Precorrin 5 (R05181, EC 2.1.1.133). Catalysed by precorrin-4/cobalt-precorrin-4 C11-methyltransferase: cobM (U5G49_005295).
(6) Precorrin 5 <=> Precorrin 6X. Precorrin 6X + Acetate + S-Adenosyl-L-homocysteine <=> Precorrin 5 + S-Adenosyl-L-methionine + H2O (R05219, EC 2.1.1.152). Catalysed by precorrin-6A synthase: cobF (U5G49_005288).
(7) Precorrin 6X <=> Precorrin 6Y. Reaction R05150.
(8) Precorrin 6Y <=> Precorrin 8X. 2 S-Adenosyl-L-methionine + Precorrin 6Y <=> 2 S-Adenosyl-L-homocysteine + Precorrin 8X + CO2 (R05149, EC 2.1.1.132). Catalysed by precorrin-6B C5,15-methyltransferase / cobalt-precorrin-6B C5,C15-methyltransferase: cbiE (U5G49_005294).
(9) Precorrin 8X <=> Hydrogenobyrinate. Reaction R05177.
(10) Hydrogenobyrinate <=> Hydrogenobyrinate a,c diamide. Hydrogenobyrinate + 2 L-Glutamine + 2 ATP + 2 H2O <=> Hydrogenobyrinate a,c diamide + 2 Orthophosphate + 2 L-Glutamate + 2 ADP (R05224, EC 6.3.5.9). Catalysed by cobyrinic acid a,c-diamide synthase: U5G49_002373.
(11) Hydrogenobyrinate a,c diamide <=> Cob(II)yrinate a,c diamide. Hydrogenobyrinate a,c diamide + Cobalt ion + ATP + H2O <=> Cob(II)yrinate a,c diamide + Orthophosphate + ADP + H+ (R05227, EC 6.6.1.2). Catalysed by cobaltochelatase CobN: cobN (U5G49_002381); cobaltochelatase CobS: cobS (U5G49_004004); cobaltochelatase CobT: cobT (U5G49_004003).

De novo pyrimidine biosynthesis, glutamine (+ PRPP) => UMP (module M00051, partly present)
(1) L-Glutamine <=> Carbamoyl phosphate. 2 ATP + L-Glutamine + HCO3- + H2O <=> 2 ADP + Orthophosphate + L-Glutamate + Carbamoyl phosphate (R00575, EC 6.3.5.5). Catalysed by carbamoyl-phosphate synthase large subunit: carB (U5G49_003084); carbamoyl-phosphate synthase small subunit: carA (U5G49_003075).
(2) Carbamoyl phosphate <=> N-Carbamoyl-L-aspartate. Carbamoyl phosphate + L-Aspartate <=> Orthophosphate + N-Carbamoyl-L-aspartate (R01397, EC 2.1.3.2). Catalysed by aspartate carbamoyltransferase catalytic subunit: U5G49_001438.
(3) N-Carbamoyl-L-aspartate <=> (S)-Dihydroorotate. (S)-Dihydroorotate + H2O <=> N-Carbamoyl-L-aspartate (R01993, EC 3.5.2.3). Catalysed by dihydroorotase: pyrC (U5G49_000123), U5G49_001437.
(4) (S)-Dihydroorotate <=> Orotate. (S)-Dihydroorotate + Quinone <=> Orotate + Hydroquinone (R01868, EC 1.3.5.2). Catalysed by dihydroorotate dehydrogenase: U5G49_000207.
(5) Orotate + 5-Phospho-alpha-D-ribose 1-diphosphate <=> Orotidine 5'-phosphate. Orotidine 5'-phosphate + Diphosphate <=> Orotate + 5-Phospho-alpha-D-ribose 1-diphosphate (R01870, EC 2.4.2.10). Catalysed by orotate phosphoribosyltransferase: U5G49_000130.
(6) Orotidine 5'-phosphate <=> UMP. Orotidine 5'-phosphate <=> UMP + CO2 (R00965, EC 4.1.1.23). Catalysed by orotidine-5'-phosphate decarboxylase: pyrF (U5G49_004708).

Siroheme biosynthesis, glutamyl-tRNA => siroheme (module M00846, partly present)
(1) L-Glutamyl-tRNA(Glu) <=> (S)-4-Amino-5-oxopentanoate. Reaction R04109.
(2) (S)-4-Amino-5-oxopentanoate <=> 5-Aminolevulinate. Reaction R02272.
(3) 5-Aminolevulinate <=> Porphobilinogen. Reaction R00036 (hemB), as in step 4 of module M00121.
(4) Porphobilinogen <=> Hydroxymethylbilane. Reaction R00084 (hemC), as in step 5 of module M00121.
(5) Hydroxymethylbilane <=> Uroporphyrinogen III. Reaction R03165 (U5G49_004131), as in step 6 of module M00121.
(6) Uroporphyrinogen III <=> Precorrin 2. Reaction R03194 (cysG, cobA), as in step 1 of module M00925.
(7) Precorrin 2 <=> Sirohydrochlorin. Precorrin 2 + NAD+ <=> Sirohydrochlorin + NADH + H+ (R03947, EC 1.3.1.76). Catalysed by uroporphyrin-III C-methyltransferase / precorrin-2 dehydrogenase / sirohydrochlorin ferrochelatase: cysG.
(8) Sirohydrochlorin <=> Siroheme. Siroheme + 2 H+ <=> Fe2+ + Sirohydrochlorin (R02864, EC 4.99.1.4). Catalysed by uroporphyrin-III C-methyltransferase / precorrin-2 dehydrogenase / sirohydrochlorin ferrochelatase: cysG.

Tyrosine degradation, tyrosine => homogentisate (module M00044, partly present)
(1) L-Tyrosine <=> 3-(4-Hydroxyphenyl)pyruvate. L-Tyrosine + 2-Oxoglutarate <=> 3-(4-Hydroxyphenyl)pyruvate + L-Glutamate (R00734, EC 2.6.1.1, 2.6.1.9). Catalysed by aspartate aminotransferase: U5G49_003106, U5G49_007317; histidinol-phosphate aminotransferase: U5G49_001149, hisC.
(2) 3-(4-Hydroxyphenyl)pyruvate <=> Homogentisate. 3-(4-Hydroxyphenyl)pyruvate + Oxygen <=> Homogentisate + CO2 (R02521, EC 1.13.11.27). Catalysed by 4-hydroxyphenylpyruvate dioxygenase: hppD (U5G49_001552).
(3) Homogentisate <=> 4-Maleylacetoacetate. Homogentisate + Oxygen <=> 4-Maleylacetoacetate (R02519, EC 1.13.11.5). Catalysed by homogentisate 1,2-dioxygenase: hmgA (U5G49_001553).
(4) 4-Maleylacetoacetate <=> 4-Fumarylacetoacetate (R03181, EC 5.2.1.2). Catalysed by maleylacetoacetate isomerase: maiA (U5G49_001555), maiA (U5G49_002288).
(5) 4-Fumarylacetoacetate <=> Acetoacetate + Fumarate. Acetoacetate + Fumarate <=> 4-Fumarylacetoacetate + H2O (R01364, EC 3.7.1.2). Catalysed by fumarylacetoacetate (FAA) hydrolase: U5G49_001554.

Ubiquinone biosynthesis, prokaryotes, chorismate (+ polyprenyl-PP) => ubiquinol (module M00117, partly present)
(1) Chorismate <=> 4-Hydroxybenzoate. Reaction R01302.
(2) 4-Hydroxybenzoate + all-trans-Polyprenyl diphosphate <=> 4-Hydroxy-3-polyprenylbenzoate. all-trans-Polyprenyl diphosphate + 4-Hydroxybenzoate <=> 4-Hydroxy-3-polyprenylbenzoate + Diphosphate (R05000, EC 2.5.1.39). Catalysed by 4-hydroxybenzoate polyprenyltransferase: ubiA (U5G49_000583), ubiA (U5G49_002542).
(3) 4-Hydroxy-3-polyprenylbenzoate <=> 2-Polyprenylphenol. Reaction R04985.
(4) 2-Polyprenylphenol <=> 2-Polyprenyl-6-hydroxyphenol. Reaction R08768.
(5) 2-Polyprenyl-6-hydroxyphenol <=> 2-Polyprenyl-6-methoxyphenol. 2-Polyprenyl-6-hydroxyphenol + S-Adenosyl-L-methionine <=> 2-Polyprenyl-6-methoxyphenol + S-Adenosyl-L-homocysteine (R08769, EC 2.1.1.222). Catalysed by 2-polyprenyl-6-hydroxyphenyl methylase / 3-demethylubiquinone-9 3-methyltransferase: ubiG (U5G49_003937).
(6) 2-Polyprenyl-6-methoxyphenol <=> 2-Methoxy-6-all-trans-polyprenyl-1,4-benzoquinol. Reaction R12658.
(7) 2-Methoxy-6-all-trans-polyprenyl-1,4-benzoquinol <=> 5-Methoxy-2-methyl-3-(all-trans-polyprenyl)benzene-1,4-diol. S-Adenosyl-L-methionine + 2-Methoxy-6-all-trans-polyprenyl-1,4-benzoquinol <=> S-Adenosyl-L-homocysteine + 5-Methoxy-2-methyl-3-(all-trans-polyprenyl)benzene-1,4-diol (R09737, EC 2.1.1.201). Catalysed by demethylmenaquinone methyltransferase / 2-methoxy-6-polyprenyl-1,4-benzoquinol methylase: ubiE (U5G49_004766).
(8) 5-Methoxy-2-methyl-3-(all-trans-polyprenyl)benzene-1,4-diol <=> 3-Demethylubiquinol. 5-Methoxy-2-methyl-3-(all-trans-polyprenyl)benzene-1,4-diol + Reduced acceptor + Oxygen <=> 3-Demethylubiquinol + Acceptor + H2O (R12067, EC 1.14.99.60). Catalysed by 3-demethoxyubiquinol 3-hydroxylase: U5G49_002544.
(9) 3-Demethylubiquinol <=> Ubiquinol. S-Adenosyl-L-methionine + 3-Demethylubiquinol <=> S-Adenosyl-L-homocysteine + Ubiquinol (R12657, EC 2.1.1.64). Catalysed by 2-polyprenyl-6-hydroxyphenyl methylase / 3-demethylubiquinone-9 3-methyltransferase: ubiG.

Pyridoxal phosphate biosynthesis, erythrose-4P => pyridoxal-P (module M00124, partly present)
(1) D-Erythrose 4-phosphate <=> 4-Phospho-D-erythronate. Reaction R01825.
(2) 4-Phospho-D-erythronate <=> 2-Oxo-3-hydroxy-4-phosphobutanoate. Reaction R04210.
(3) 2-Oxo-3-hydroxy-4-phosphobutanoate <=> O-Phospho-4-hydroxy-L-threonine. O-Phospho-4-hydroxy-L-threonine + 2-Oxoglutarate <=> 2-Oxo-3-hydroxy-4-phosphobutanoate + L-Glutamate (R05085, EC 2.6.1.52). Catalysed by phosphoserine aminotransferase: U5G49_003574.
(4) O-Phospho-4-hydroxy-L-threonine <=> 2-Amino-3-oxo-4-phosphonooxybutyrate. O-Phospho-4-hydroxy-L-threonine + NAD+ <=> 2-Amino-3-oxo-4-phosphonooxybutyrate + NADH + H+ (R05681, EC 1.1.1.262). Catalysed by 4-hydroxythreonine-4-phosphate dehydrogenase: pdxA (U5G49_001244).
(5) 2-Amino-3-oxo-4-phosphonooxybutyrate <=> 3-Amino-2-oxopropyl phosphate. 2-Amino-3-oxo-4-phosphonooxybutyrate <=> 3-Amino-2-oxopropyl phosphate + CO2 (R07406, EC 1.1.1.262). Catalysed by 4-hydroxythreonine-4-phosphate dehydrogenase: pdxA.
(6) 3-Amino-2-oxopropyl phosphate <=> Pyridoxine phosphate. 3-Amino-2-oxopropyl phosphate + 1-Deoxy-D-xylulose 5-phosphate <=> Pyridoxine phosphate + Orthophosphate + 2 H2O (R05838, EC 2.6.99.2). Catalysed by pyridoxine 5-phosphate synthase: U5G49_002758.
(7) Pyridoxine phosphate <=> Pyridoxal phosphate. Pyridoxine phosphate + Oxygen <=> Hydrogen peroxide + Pyridoxal phosphate (R00278, EC 1.4.3.5). Catalysed by pyridoxamine 5'-phosphate oxidase: pdxH (U5G49_000625), U5G49_000789.

Betaine degradation, bacteria, betaine => pyruvate (module M00975, partly present)
(1) Betaine <=> N,N-Dimethylglycine. Betaine + NADH + H+ + Oxygen <=> N,N-Dimethylglycine + NAD+ + Formaldehyde + H2O (R13016, EC 1.14.13.251). Catalysed by glycine betaine monooxygenase A: U5G49_000589.
(2) N,N-Dimethylglycine <=> Sarcosine. Reaction R01564 or R01565 or R13028.
(3) Sarcosine <=> Glycine. Sarcosine + H2O + Oxygen <=> Glycine + Formaldehyde + Hydrogen peroxide (R00610, EC 1.5.3.1). Catalysed by sarcosine oxidase, subunit alpha: U5G49_003743; sarcosine oxidase, subunit beta: U5G49_003746; sarcosine oxidase, subunit delta: U5G49_003744; sarcosine oxidase, subunit gamma: U5G49_003742. Alternatively: Sarcosine + Tetrahydrofolate + Oxygen <=> Glycine + 5,10-Methylenetetrahydrofolate + Hydrogen peroxide (R12967, EC 1.5.3.24). Catalysed by sarcosine oxidase, subunit alpha: U5G49_003743; sarcosine oxidase, subunit beta: U5G49_003746; sarcosine oxidase, subunit delta: U5G49_003744; sarcosine oxidase, subunit gamma: U5G49_003742.
(4) Glycine <=> L-Serine. Reaction R00945 (glyA), as in step 1 of module M00140.
(5) L-Serine <=> Pyruvate. L-Serine <=> Pyruvate + Ammonia (R00220, EC 4.3.1.17, 4.3.1.19). Catalysed by L-serine dehydratase: U5G49_002083; threonine dehydratase: ilvA (U5G49_001569), U5G49_003667; L-serine/L-threonine ammonia-lyase: U5G49_004346.

Methylcitrate cycle (module M00982, partly present)
(1) Oxaloacetate + Propanoyl-CoA <=> 2-Methylcitrate. Reaction R00931.
(2) 2-Methylcitrate <=> 2-Methyl-trans-aconitate. Reaction R11263.
(3) 2-Methyl-trans-aconitate <=> (Z)-But-2-ene-1,2,3-tricarboxylate. Reaction R11264.
(4) (Z)-But-2-ene-1,2,3-tricarboxylate <=> (2S,3R)-3-Hydroxybutane-1,2,3-tricarboxylate. (2S,3R)-3-Hydroxybutane-1,2,3-tricarboxylate <=> (Z)-But-2-ene-1,2,3-tricarboxylate + H2O (R04425, EC 4.2.1.99). Catalysed by aconitate hydratase A / 2-methylisocitrate dehydratase: acnA.
(5) (2S,3R)-3-Hydroxybutane-1,2,3-tricarboxylate <=> Succinate. (2S,3R)-3-Hydroxybutane-1,2,3-tricarboxylate <=> Pyruvate + Succinate (R00409, EC 4.1.3.30). Catalysed by isocitrate/methylisocitrate lyase: aceA.
(6) Succinate <=> Fumarate. Reaction R02164 (sdhA, U5G49_004098, U5G49_006457, sdhC, sdhD), as in step 8 of module M00009.
(7) Fumarate <=> (S)-Malate. Reaction R01082 (U5G49_002255, fumC), as in step 9 of module M00009.
(8) (S)-Malate <=> Oxaloacetate. Reaction R00342 (mdh), as in step 10 of module M00009.

NAD biosynthesis, aspartate => quinolinate => NAD (module M00115, partly present)
(1) L-Aspartate <=> Iminoaspartate. Reaction R00481 or R07410 or R07407.
(2) Iminoaspartate <=> Quinolinate. Quinolinate + 2 H2O + Orthophosphate <=> Iminoaspartate + Glycerone phosphate (R04292, EC 2.5.1.72). Catalysed by quinolinate synthase: nadA (U5G49_005303).
(3) Quinolinate <=> Nicotinate D-ribonucleotide. Nicotinate D-ribonucleotide + Diphosphate + CO2 <=> Quinolinate + 5-Phospho-alpha-D-ribose 1-diphosphate (R03348, EC 2.4.2.19). Catalysed by nicotinate-nucleotide pyrophosphorylase (carboxylating): nadC (U5G49_004770).
(4) Nicotinate D-ribonucleotide <=> Deamino-NAD+. ATP + Nicotinate D-ribonucleotide <=> Diphosphate + Deamino-NAD+ (R03005, EC 2.7.7.18). Catalysed by nicotinate-nucleotide adenylyltransferase: U5G49_004324.
(5) Deamino-NAD+ <=> NAD+. ATP + Deamino-NAD+ + Ammonia <=> AMP + Diphosphate + NAD+ (R00189, EC 6.3.1.5). Catalysed by NAD+ synthase: nadE (U5G49_000977), U5G49_002235.

Purine degradation, xanthine => urea (module M00546, partly present)
(1) Xanthine <=> Urate. Reaction R02103 (paoC, U5G49_002806, xdhA, xdhB, paoA), as in step 7 of module M00958.
(2) Urate <=> 5-Hydroxyisourate. Urate + NADH + H+ + Oxygen <=> 5-Hydroxyisourate + NAD+ + H2O (R09514, EC 1.14.13.113). Catalysed by FAD-dependent urate hydroxylase: U5G49_000655.
(3) 5-Hydroxyisourate <=> 5-Hydroxy-2-oxo-4-ureido-2,5-dihydro-1H-imidazole-5-carboxylate. 5-Hydroxyisourate + H2O <=> 5-Hydroxy-2-oxo-4-ureido-2,5-dihydro-1H-imidazole-5-carboxylate (R06601, EC 3.5.2.17). Catalysed by 5-hydroxyisourate hydrolase: uraH (U5G49_003251).
(4) 5-Hydroxy-2-oxo-4-ureido-2,5-dihydro-1H-imidazole-5-carboxylate <=> (S)-Allantoin. Reaction R06604.
(5) (S)-Allantoin <=> Allantoate. (S)-Allantoin + H2O <=> Allantoate (R02425, EC 3.5.2.5). Catalysed by allantoinase: U5G49_004763; allantoinase: puuE (U5G49_003255).
(6) Allantoate <=> Urea. Reaction R02422.

Proline metabolism (module M00972, partly present)
(1) L-Ornithine <=> L-Glutamate 5-semialdehyde. L-Ornithine + 2-Oxoglutarate <=> L-Glutamate 5-semialdehyde + L-Glutamate (R00667, EC 2.6.1.13). Catalysed by ornithine--oxo-acid transaminase: rocD (U5G49_004040).
(2) L-Glutamate 5-semialdehyde <=> (S)-1-Pyrroline-5-carboxylate. L-Glutamate 5-semialdehyde <=> (S)-1-Pyrroline-5-carboxylate + H2O (R03314). Non-enzymatic.
(3) (S)-1-Pyrroline-5-carboxylate <=> L-Proline. L-Proline + NAD+ <=> (S)-1-Pyrroline-5-carboxylate + NADH + H+ (R01248, EC 1.5.1.2). Catalysed by pyrroline-5-carboxylate reductase: proC. Alternatively: Reaction R01251 (proC), as in step 4 of module M00015.
(4) L-Proline <=> (S)-1-Pyrroline-5-carboxylate. Reaction R01253 (putA), as in step 1 of module M00970.

Phenylalanine biosynthesis, chorismate => phenylpyruvate => phenylalanine (module M00024, partly present)
(1) Chorismate <=> Prephenate (R01715, EC 5.4.99.5). Catalysed by chorismate mutase: U5G49_004181.
(2) Prephenate <=> Phenylpyruvate. Prephenate <=> Phenylpyruvate + H2O + CO2 (R01373, EC 4.2.1.51). Catalysed by prephenate dehydratase: U5G49_004529.
(3) Phenylpyruvate <=> L-Phenylalanine. L-Phenylalanine + 2-Oxoglutarate <=> Phenylpyruvate + L-Glutamate (R00694, EC 2.6.1.1, 2.6.1.9). Catalysed by aspartate aminotransferase: U5G49_003106, U5G49_007317; histidinol-phosphate aminotransferase: U5G49_001149, hisC.

GABA (gamma-Aminobutyrate) shunt (module M00027, partly present)
(1) L-Glutamate <=> 4-Aminobutanoate. Reaction R00261.
(2) 4-Aminobutanoate <=> Succinate semialdehyde. 4-Aminobutanoate + 2-Oxoglutarate <=> Succinate semialdehyde + L-Glutamate (R01648, EC 2.6.1.19). Catalysed by 4-aminobutyrate aminotransferase: U5G49_004486.
(3) Succinate semialdehyde <=> Succinate. Succinate semialdehyde + NAD+ + H2O <=> Succinate + NADH + H+ (R00713, EC 1.2.1.16). Catalysed by succinate-semialdehyde dehydrogenase / glutarate-semialdehyde dehydrogenase: U5G49_002834, U5G49_004485. Alternatively: Succinate semialdehyde + NADP+ + H2O <=> Succinate + NADPH + H+ (R00714, EC 1.2.1.16, 1.2.1.79). Catalysed by succinate-semialdehyde dehydrogenase / glutarate-semialdehyde dehydrogenase: U5G49_002834, U5G49_004485.

CMP-KDO biosynthesis, ribulose-5P => CMP-KDO (module M00063, partly present)
(1) D-Ribulose 5-phosphate <=> D-Arabinose 5-phosphate. D-Arabinose 5-phosphate <=> D-Ribulose 5-phosphate (R01530, EC 5.3.1.13). Catalysed by arabinose-5-phosphate isomerase: U5G49_003695.
(2) D-Arabinose 5-phosphate <=> 3-Deoxy-D-manno-octulosonate 8-phosphate. 3-Deoxy-D-manno-octulosonate 8-phosphate + Orthophosphate <=> Phosphoenolpyruvate + D-Arabinose 5-phosphate + H2O (R03254, EC 2.5.1.55). Catalysed by 2-dehydro-3-deoxyphosphooctonate aldolase (KDO 8-P synthase): kdsA (U5G49_001811).
(3) 3-Deoxy-D-manno-octulosonate 8-phosphate <=> 3-Deoxy-D-manno-octulosonate. Reaction R03350.
(4) 3-Deoxy-D-manno-octulosonate <=> CMP-3-deoxy-D-manno-octulosonate. CTP + 3-Deoxy-D-manno-octulosonate <=> Diphosphate + CMP-3-deoxy-D-manno-octulosonate (R03351, EC 2.7.7.38). Catalysed by 3-deoxy-manno-octulosonate cytidylyltransferase (CMP-KDO synthetase): U5G49_004530.

Pantothenate biosynthesis, valine/L-aspartate => pantothenate (module M00119, partly present)
(1) L-Valine <=> 3-Methyl-2-oxobutanoic acid. Reaction R01214 (U5G49_000972, U5G49_002735), as in step 5 of module M00019.
(2) 3-Methyl-2-oxobutanoic acid <=> 2-Dehydropantoate. Reaction R01226.
(3) 2-Dehydropantoate <=> (R)-Pantoate. (R)-Pantoate + NADP+ <=> 2-Dehydropantoate + NADPH + H+ (R02472, EC 1.1.1.169). Catalysed by 2-dehydropantoate 2-reductase: U5G49_001512.
(4) New starting compound: L-Aspartate <=> beta-Alanine. Reaction R00489.
(5) (R)-Pantoate + beta-Alanine <=> Pantothenate. ATP + (R)-Pantoate + beta-Alanine <=> AMP + Diphosphate + Pantothenate (R02473, EC 6.3.2.1). Catalysed by pantoate--beta-alanine ligase: panC (U5G49_005440).

Isoleucine biosynthesis, pyruvate => 2-oxobutanoate (module M00535, partly present)
(1) Pyruvate <=> (R)-2-Methylmalate. Reaction R07399.
(2) (R)-2-Methylmalate <=> 2-Methylmaleate. (R)-2-Methylmalate <=> 2-Methylmaleate + H2O (R03896, EC 4.2.1.35). Catalysed by 3-isopropylmalate/(R)-2-methylmalate dehydratase large subunit: leuC; 3-isopropylmalate/(R)-2-methylmalate dehydratase small subunit: leuD.
(3) 2-Methylmaleate <=> D-erythro-3-Methylmalate. 2-Methylmaleate + H2O <=> D-erythro-3-Methylmalate (R03898, EC 4.2.1.35). Catalysed by 3-isopropylmalate/(R)-2-methylmalate dehydratase large subunit: leuC; 3-isopropylmalate/(R)-2-methylmalate dehydratase small subunit: leuD.
(4) D-erythro-3-Methylmalate <=> 2-Oxobutanoate. 2-Oxobutanoate + CO2 + NADH + H+ <=> D-erythro-3-Methylmalate + NAD+ (R00994, EC 1.1.1.85). Catalysed by 3-isopropylmalate dehydrogenase: leuB.

Ketone body biosynthesis, acetyl-CoA => acetoacetate/3-hydroxybutyrate/acetone (module M00088, partly present)
(1) Acetyl-CoA <=> Acetoacetyl-CoA. Reaction R00238 (U5G49_000227, U5G49_004270), as in step 28 of module M00087.
(2) Acetoacetyl-CoA + Acetyl-CoA <=> (S)-3-Hydroxy-3-methylglutaryl-CoA. Reaction R01978.
(3) (S)-3-Hydroxy-3-methylglutaryl-CoA <=> Acetoacetate + Acetyl-CoA. Reaction R01360.
(4) Acetoacetate <=> (R)-3-Hydroxybutanoate. (R)-3-Hydroxybutanoate + NAD+ <=> Acetoacetate + NADH + H+ (R01361, EC 1.1.1.30). Catalysed by 3-hydroxybutyrate dehydrogenase: U5G49_000960, U5G49_003232.
(5) From the product of step 3: Acetoacetate <=> Acetone. Acetoacetate <=> Acetone + CO2 (R01366, EC 4.1.1.4). Catalysed by acetoacetate decarboxylase: U5G49_000959.

Thiamine biosynthesis, archaea, AIR (+ NAD+) => TMP/TPP (module M00896, partly present)
(1) Glycine + NAD+ <=> ADP-5-ethyl-4-methylthiazole-2-carboxylate. Reaction R12026.
